Tyrosine, Tryptophan, and Phenylalanine Metabolism in Aquifex aeolicus VF5
Subsystem of Aquifex_aeolicus_VF5_SEED_model (dengxiao01/model_contorl), a genome-scale metabolic model of Aquifex aeolicus VF5. It holds 16 reactions and 14 genes.
The model file names no subsystems; reactions are grouped by the subsystem or pathway that their identifiers have in BiGG, VMH, KEGG or MetaCyc, so a group may be only a fragment of its pathway.

reaction | equation | compartment | EC | gene rule | PMID
mnxr104379c3 | 3-phosphoshikimate + H(+) + ADP <-> ATP + shikimate | cytoplasm | 2.7.1.71 | peg.1509 | -
mnxr104378c3 | H(+) + 3-dehydroshikimate + NADPH <-> NADP(+) + shikimate | cytoplasm | 1.1.1.25, 1.1.1.282 | peg.626 | -
mnxr146106c3 | NADP(+) + prephenate -> CO2 + 3-(4-hydroxyphenyl)pyruvate + NADPH | cytoplasm | 1.3.1.13, 1.3.1.78 | peg.1217 | -
mnxr105000c3 | 3-(4-hydroxyphenyl)pyruvate + L-glutamate <-> 2-oxoglutarate + L-tyrosine | cytoplasm | 2.6.1.1, 2.6.1.27, 2.6.1.42, 2.6.1.5, 2.6.1.57, 2.6.1.9 | peg.1441 | -
mnxr126234c3 | 2-oxoglutarate + L-phenylalanine <-> 3-phenylpyruvate + L-glutamate | cytoplasm | 2.6.1.1, 2.6.1.27, 2.6.1.42, 2.6.1.5, 2.6.1.57, 2.6.1.58, 2.6.1.9 | peg.1441 | -
mnxr145290c3 | 1-(2-carboxyphenylamino)-1-deoxy-D-ribulose 5-phosphate + H(+) -> CO2 + (1S,2R)-1-C-(indol-3-yl)glycerol 3-phosphate + H2O | cytoplasm | 4.1.1.48 | peg.1238 | -
mnxr146597c3 | indole + L-serine <-> L-tryptophan + H2O | cytoplasm | 4.2.1.122, 4.2.1.20 | peg.1082 and peg.498 | -
mnxr96709c3 | 5-O-(1-carboxyvinyl)-3-phosphoshikimate -> chorismate + phosphate | cytoplasm | 4.2.3.5 | peg.68 | -
mnxr153200c3 | chorismate -> prephenate | cytoplasm | 5.4.99.5 | peg.663 | -
mnxr146103c3 | prephenate + NAD(+) -> NADH + CO2 + 3-(4-hydroxyphenyl)pyruvate | cytoplasm | 1.3.1.12 | peg.1217 | -
mnxr151441c3 | H(+) + prephenate -> CO2 + 3-phenylpyruvate + H2O | cytoplasm | 4.2.1.51, 4.2.1.91 | peg.663 | -
mnxr95843c3 | chorismate + L-glutamine -> anthranilate + H(+) + pyruvate + L-glutamate | cytoplasm | 4.1.3.27 | peg.400 and peg.424 | -
mnxr190678c3 | 5-phospho-alpha-D-ribose 1-diphosphate + anthranilate -> diphosphate + N-(5-phospho-beta-D-ribosyl)anthranilate | cytoplasm | 2.4.2.18 | peg.151 | -
mnxr97218c3 | D-erythrose 4-phosphate + phosphoenolpyruvate + H2O -> 7-phospho-2-dehydro-3-deoxy-D-arabino-heptonate + phosphate | cytoplasm | 2.5.1.54, 2.5.1.55, 4.1.2.15 | peg.663 | -
mnxr153354c3 | 7-phospho-2-dehydro-3-deoxy-D-arabino-heptonate -> 3-dehydroquinate + phosphate | cytoplasm | 4.2.3.4 | peg.1334 | -
mnxr153359c3 | 3-dehydroquinate -> 3-dehydroshikimate + H2O | cytoplasm | 4.2.1.10 | peg.14 | -

Genes: peg.626, peg.1509, peg.1441, peg.1238, peg.1217, peg.1082, peg.498, peg.663, peg.1334, peg.14, peg.151, peg.400, peg.424, peg.68